One subsystem of TparvaMuguga (maureencarey/paradigm), a genome-scale metabolic model of an organism or community that the file does not name: 11 reactions and 15 genes.
The model file names no subsystems; reactions are grouped by the subsystem or pathway that their identifiers have in BiGG, VMH, KEGG or MetaCyc, so a group may be only a fragment of its pathway.

- Cys Gly + H2O → L-Cysteine + Glycine in the cytosol. Alanyl aminopeptidase (cys-gly) (EC 3.4.13.18, 3.4.11.23, 3.4.13.-, 3.4.11.1, 3.4.11.2), encoded by TP01_0024-t26_1-p1 or TP01_0397-t26_1-p1 or TP04_0561-t26_1-p1.
- L-Cysteine → L-Alanine + Sulfur in the cytosol. Cysteine desulfurase, encoded by TP01_0024-t26_1-p1.
- 2-Oxoglutarate + L-Cysteine → L-Glutamate + Mercaptopyruvate in the cytosol. Cysteine transaminase (EC 2.6.1.3, 2.6.1.1), no gene assigned.
- H+ + Mercaptopyruvate + NADH → 3-Mercaptolactate + NAD+ in the cytosol. 3-Mercaptolactate:NAD+ oxidoreductase irreversible (EC 1.1.1.27), encoded by TP01_1182-t26_1-p1.
- ATP + GTP + H2O + Sulfate → Adenosine 5'-phosphosulfate + GDP + Phosphate + Diphosphate in the cytosol. Sulfate adenyltransferase (EC 2.7.7.4), encoded by TP01_0726-t26_1-p1 or TP02_0181-t26_1-p1 or TP03_0698-t26_1-p1 or TP04_0514-t26_1-p1 or TP04_0612-t26_1-p1.
- Adenosine 5'-phosphosulfate + ATP → ADP + H+ + 3'-Phosphoadenylyl sulfate in the cytosol. Adenylyl-sulfate kinase (EC 2.7.1.25), encoded by TP01_0726-t26_1-p1 or TP03_0425-t26_1-p1.
- 3'-Phosphoadenylyl sulfate + Reduced thioredoxin → 2 H+ + Adenosine 3',5'-bisphosphate + Sulfite + Oxidized thioredoxin in the cytosol. Phosphoadenylyl-sulfate reductase (thioredoxin) (EC 1.8.4.8), encoded by TP01_0471-t26_1-p1 or TP02_0602-t26_1-p1 or TP04_0217-t26_1-p1.
- H2O + Adenosine 3',5'-bisphosphate → AMP + Phosphate in the cytosol. 3',5'-bisphosphate nucleotidase (EC 3.1.3.7, 3.1.3.97), no gene assigned.
- 5 H+ + 3 NADPH + Sulfite → 3 H2O + Hydrogen sulfide + 3 NADP+ in the cytosol. Sulfite reductase (NADPH2) (EC 1.8.1.2), encoded by TP01_0838-t26_1-p1.
- Glutaredoxin (reduced) + 3'-Phosphoadenylyl sulfate → Glutaredoxin (oxidized) + 2 H+ + Adenosine 3',5'-bisphosphate + Sulfite in the cytosol. Phosphoadenylyl-sulfate reductase (glutaredoxin) (EC 1.8.4.8), encoded by TP04_0177-t26_1-p1.
- L-Cysteate + 2-Oxoglutarate → 3-Sulfopyruvate + L-Glutamate in the cytosol. L-Cysteate:2-oxoglutarate aminotransferase (EC 2.6.1.1), no gene assigned.

Genes: TP01_1182-t26_1-p1, TP01_0024-t26_1-p1, TP01_0397-t26_1-p1, TP04_0561-t26_1-p1, TP01_0726-t26_1-p1, TP02_0181-t26_1-p1, TP03_0698-t26_1-p1, TP04_0514-t26_1-p1, TP04_0612-t26_1-p1, TP03_0425-t26_1-p1, TP01_0471-t26_1-p1, TP02_0602-t26_1-p1, TP04_0217-t26_1-p1, TP04_0177-t26_1-p1, TP01_0838-t26_1-p1

Subsystem: Cysteine Metabolism